Butanoate metabolism in Limosilactobacillus reuteri subsp. suis
Subsystem of Lactobacillus reuteri ATCC 53608 (Tjmoutinho/Lactobacillus), a genome-scale metabolic model of Limosilactobacillus reuteri subsp. suis. It holds 3 reactions and 2 genes.
The model file names no subsystems; reactions are grouped by the subsystem or pathway that their identifiers have in BiGG, VMH, KEGG or MetaCyc, so a group may be only a fragment of its pathway.

- NAD + BDOH ⇌ NADH + H+ + ACTN in the cytosol. (R,R)-Butane-2,3-diol:NAD+ oxidoreductase (EC 1.1.1.4), encoded by 927703_._3_._peg_._607.
- ACTN ⇌ (S)-Acetoin in the cytosol. (R)-Acetoin racemase (EC 5.1.2.4), encoded by 927703_._3_._peg_._1170.
- NAD + ACTN ⇌ NADH + H+ + DTYL in the cytosol. Acetoin:NAD+ oxidoreductase (EC 1.1.1.-, 1.1.1.304, 1.1.1.5), encoded by 927703_._3_._peg_._607.

Genes: 927703_._3_._peg_._607, 927703_._3_._peg_._1170